Path2Models BMID000000140830: Pentose phosphate pathway
Organism: Ferroglobus placidus (strain DSM 10642 / AEDII12DO)
16 reactions and 29 genes.
The model assigns no subsystems; reactions are grouped by the KEGG pathway of their KEGG reaction, so a group may be only a fragment of its pathway. Arrows are two-way because the pipeline did not curate directions.

- D-fructofuranose 1,6-bisphosphate(4-) <=> D-glyceraldehyde 3-phosphate + glycerone phosphate in the intracellular. D-fructose-1,6-bisphosphate D-glyceraldehyde-3-phosphate-lyase (glycerone-phosphate-forming) (EC 4.1.2.13), encoded by FERP_RS02995 or fbp or FERP_RS11260 or MetaCyc_GHX0_612_MONOMER or MetaCyc_GHX0_2298_MONOMER. KEGG R01068, R01070.
- H2O + NADP(+) + D-glyceraldehyde 3-phosphate <=> 2 H(+) + 3-phospho-D-glycerate + NADPH in the intracellular. D-glyceraldehyde 3-phosphate:NADP+ oxidoreductase (EC 1.2.1.9), encoded by FERP_RS05125 or FERP_RS06120 or FERP_RS06495 or FERP_RS07070 or FERP_RS07395 or FERP_RS10560 or FERP_RS11670. KEGG R01058.
- H2O + D-fructofuranose 1,6-bisphosphate(4-) <=> beta-D-fructofuranose 6-phosphate(2-) + phosphate in the intracellular. D-Fructose-1,6-bisphosphate 1-phosphohydrolase (EC 3.1.3.11), encoded by fbp or MetaCyc_GHX0_137_MONOMER. KEGG R00762, R04780.
- beta-D-fructofuranose 6-phosphate(2-) <=> alpha-D-glucose 6-phosphate(2-) in the intracellular. alpha-D-Glucose 6-phosphate ketol-isomerase (EC 5.3.1.9), encoded by FERP_RS03615 or MetaCyc_GHX0_740_MONOMER. KEGG R02740.
- alpha-D-glucose 6-phosphate(2-) <=> beta-D-glucose 6-phosphate(2-) in the intracellular. alpha-D-Glucose 6-phosphate ketol-isomerase (EC 5.1.3.15, 5.3.1.9), encoded by FERP_RS03615. KEGG R02739.
- beta-D-fructofuranose 6-phosphate(2-) <=> D-arabino-hex-3-ulose 6-phosphate(2-) in the intracellular. D-arabino-hex-3-ulose-6-phosphate isomerase (EC 5.3.1.27), encoded by hxlB or hxlA or MetaCyc_GHX0_384_MONOMER. KEGG R05339, R09780.
- D-ribulose 5-phosphate(2-) + formaldehyde <=> D-arabino-hex-3-ulose 6-phosphate(2-) in the intracellular. D-arabino-hex-3-ulose-6-phosphate formaldehyde-lyase (D-ribulose-5-phosphate-forming) (EC 4.1.2.-, 4.1.2.43), encoded by FERP_RS10685 or hxlA. KEGG R05338.
- H(+) + D-fructofuranose 1,6-bisphosphate(4-) + ADP <=> ATP + beta-D-fructofuranose 6-phosphate(2-) in the intracellular. ATP:D-fructose-6-phosphate 1-phosphotransferase (EC 2.7.1.11), encoded by fbp. KEGG R00756, R04779.
- H(+) + AMP + D-fructofuranose 1,6-bisphosphate(4-) <=> ADP + beta-D-fructofuranose 6-phosphate(2-) in the intracellular. ADP:D-fructose-6-phosphate 1-phosphotransferase (EC 2.7.1.146), encoded by fbp. KEGG R05805, R09084.
- H(+) + 2-deoxy-D-ribofuranose 5-phosphate(2-) + ADP <=> ATP + Deoxyribose in the intracellular. R02750 (EC 2.7.1.15), encoded by FERP_RS01230 or FERP_RS05255. KEGG R02750.
- H(+) + AMP + 5-phosphoribosyl diphosphate <=> ATP + D-ribose 5-phosphate in the intracellular. ATP:D-ribose-5-phosphate diphosphotransferase (EC 2.7.6.1), encoded by FERP_RS10085 or prs or MetaCyc_GHX0_2052_MONOMER or MetaCyc_GHX0_2563_MONOMER. KEGG R01049.
- H(+) + ADP + D-ribose 5-phosphate <=> ATP + beta-D-ribose in the intracellular. ATP:D-ribose 5-phosphotransferase (EC 2.7.1.15), encoded by FERP_RS01230 or FERP_RS05255. KEGG R01051.
- D-ribulose 5-phosphate(2-) <=> D-ribose 5-phosphate in the intracellular. D-ribose-5-phosphate aldose-ketose-isomerase (EC 5.3.1.20, 5.3.1.6), encoded by rpiA or MetaCyc_GHX0_194_MONOMER. KEGG R01056.
- alpha-D-ribose 1-phosphate(2-) <=> D-ribose 5-phosphate in the intracellular. D-Ribose 1,5-phosphomutase (EC 5.4.2.2, 5.4.2.7), encoded by glmM. KEGG R01057.
- H(+) + reduced ferredoxin + D-glycerate <=> oxidized ferredoxin + H2O + D-glyceraldehyde in the intracellular. glyceraldehyde ferredoxin oxidoreductase (EC 1.2.7.5), encoded by FERP_RS05125 or FERP_RS06120 or FERP_RS06495 or FERP_RS07070 or FERP_RS07395 or FERP_RS10560 or FERP_RS11670. KEGG R08571.
- 5-phosphoribosyl diphosphate + ADP <=> ATP + alpha-D-ribose 1,5-bisphosphate in the intracellular. ATP:ribose-1,5-bisphosphate phosphotransferase (EC 2.7.4.23), encoded by MetaCyc_GHX0_827_MONOMER. KEGG R06836.